# Alanine, aspartate and glutamate metabolism - Pseudomonas putida F1
KEGG pathway ppf00250
Organism: Pseudomonas putida F1 (Prokaryotes > Bacteria > other Gammaproteobacteria > Pseudomonas)
Genes are placed on KEGG's reference pathway by orthology. The organism may not use every step.
Class: Metabolism > Amino acid metabolism

Reactions
* 4-Aminobutanoate <=> Succinate semialdehyde. 4-Aminobutanoate + 2-Oxoglutarate <=> Succinate semialdehyde + L-Glutamate (R01648, EC 2.6.1.19). Catalysed by 5-aminovalerate/4-aminobutyrate aminotransferase: Pput_0229.
* Succinate semialdehyde => Succinate. Succinate semialdehyde + NAD+ + H2O <=> Succinate + NADH + H+ (R00713, EC 1.2.1.16, 1.2.1.24). Catalysed by succinate-semialdehyde dehydrogenase / glutarate-semialdehyde dehydrogenase: Pput_0228; succinate-semialdehyde dehydrogenase: Pput_2563.
* Succinate semialdehyde => Succinate. Succinate semialdehyde + NADP+ + H2O <=> Succinate + NADPH + H+ (R00714, EC 1.2.1.16, 1.2.1.79). Catalysed by succinate-semialdehyde dehydrogenase / glutarate-semialdehyde dehydrogenase: Pput_0228; succinate-semialdehyde dehydrogenase: Pput_2563.
* L-Glutamate <=> Ammonia + 2-Oxoglutarate. L-Glutamate + NAD+ + H2O <=> 2-Oxoglutarate + Ammonia + NADH + H+ (R00243, EC 1.4.1.2). Catalysed by glutamate dehydrogenase: Pput_3660.
* L-Glutamate <=> Ammonia + 2-Oxoglutarate. L-Glutamate + NADP+ + H2O <=> 2-Oxoglutarate + Ammonia + NADPH + H+ (R00248, EC 1.4.1.13, 1.4.1.4). Catalysed by glutamate dehydrogenase (NADP+): Pput_0706; glutamate synthase (NADPH) large chain: Pput_4949; glutamate synthase (NADPH) small chain: Pput_4948.
* L-Glutamine + 2-Oxoglutarate => L-Glutamate. 2 L-Glutamate + NADP+ <=> L-Glutamine + 2-Oxoglutarate + NADPH + H+ (R00114, EC 1.4.1.13). Catalysed by glutamate synthase (NADPH) large chain: Pput_4949; glutamate synthase (NADPH) small chain: Pput_4948.
* L-Glutamate => L-Glutamine. ATP + L-Glutamate + Ammonia <=> ADP + Orthophosphate + L-Glutamine (R00253, EC 6.3.1.2). Catalysed by glutamine synthetase: Pput_4920, Pput_1342, Pput_3559, Pput_2566, Pput_5091, Pput_1455, Pput_5090, Pput_5208.
* L-Glutamine => Ammonia + L-Glutamate. L-Glutamine + H2O <=> L-Glutamate + Ammonia (R00256, EC 3.5.1.2, 3.5.1.38, 6.3.5.5). Catalysed by glutaminase: Pput_3197; carbamoyl-phosphate synthase large subunit: Pput_4589; carbamoyl-phosphate synthase small subunit: Pput_4590; glutamin-(asparagin-)ase: Pput_3237.
* L-Glutamine => Carbamoyl phosphate. 2 ATP + L-Glutamine + HCO3- + H2O <=> 2 ADP + Orthophosphate + L-Glutamate + Carbamoyl phosphate (R00575, EC 6.3.5.5). Catalysed by carbamoyl-phosphate synthase large subunit: Pput_4589; carbamoyl-phosphate synthase small subunit: Pput_4590.
* 2-Oxoglutaramate => 2-Oxoglutarate. 2-Oxoglutaramate + H2O <=> 2-Oxoglutarate + Ammonia (R00269, EC 3.5.1.3). Catalysed by omega-amidase: Pput_0889.
* L-Glutamine => D-Glucosamine 6-phosphate. L-Glutamine + D-Fructose 6-phosphate <=> L-Glutamate + D-Glucosamine 6-phosphate (R00768, EC 2.6.1.16). Catalysed by glutamine---fructose-6-phosphate transaminase (isomerizing): Pput_5291.
* L-Glutamine => 5-Phosphoribosylamine. 5-Phosphoribosylamine + Diphosphate + L-Glutamate <=> L-Glutamine + 5-Phospho-alpha-D-ribose 1-diphosphate + H2O (R01072, EC 2.4.2.14). Catalysed by amidophosphoribosyltransferase: Pput_3761.
* (S)-1-Pyrroline-5-carboxylate <=> L-Glutamate. (S)-1-Pyrroline-5-carboxylate + NAD+ + 2 H2O <=> L-Glutamate + NADH + H+ (R00707, EC 1.2.1.88). Catalysed by RHH-type transcriptional regulator, proline utilization regulon repressor / proline dehydrogenase / delta 1-pyrroline-5-carboxylate dehydrogenase: Pput_4819.
* (S)-1-Pyrroline-5-carboxylate <=> L-Glutamate. (S)-1-Pyrroline-5-carboxylate + NADP+ + 2 H2O <=> L-Glutamate + NADPH + H+ (R00708, EC 1.2.1.88). Catalysed by RHH-type transcriptional regulator, proline utilization regulon repressor / proline dehydrogenase / delta 1-pyrroline-5-carboxylate dehydrogenase: Pput_4819.
* L-Alanine <=> Pyruvate. L-Alanine + 2-Oxoglutarate <=> Pyruvate + L-Glutamate (R00258, EC 2.6.1.2). Catalysed by alanine-synthesizing transaminase: Pput_3843.
* 2-Oxosuccinamate => Oxaloacetate. 2-Oxosuccinamate + H2O <=> Oxaloacetate + Ammonia (R00348, EC 3.5.1.3). Catalysed by omega-amidase: Pput_0889.
* L-Aspartate => Oxaloacetate. L-Aspartate + H2O + Oxygen <=> Oxaloacetate + Ammonia + Hydrogen peroxide (R00357, EC 1.4.3.16). Catalysed by L-aspartate oxidase: Pput_4295.
* L-Asparagine => L-Aspartate. L-Asparagine + H2O <=> L-Aspartate + Ammonia (R00485, EC 3.5.1.1, 3.5.1.38). Catalysed by L-asparaginase: Pput_1194, Pput_0529; glutamin-(asparagin-)ase: Pput_3237.
* L-Aspartate => Fumarate. L-Aspartate <=> Fumarate + Ammonia (R00490, EC 4.3.1.1). Catalysed by aspartate ammonia-lyase: Pput_5247.
* L-Aspartate <=> L-Asparagine. ATP + L-Aspartate + L-Glutamine + H2O <=> AMP + Diphosphate + L-Asparagine + L-Glutamate (R00578, EC 6.3.5.4). Catalysed by asparagine synthase (glutamine-hydrolysing): Pput_3964.
* L-Aspartate => N6-(1,2-Dicarboxyethyl)-AMP. GTP + IMP + L-Aspartate <=> GDP + Orthophosphate + N6-(1,2-Dicarboxyethyl)-AMP (R01135, EC 6.3.4.4). Catalysed by adenylosuccinate synthase: Pput_4765.
* N6-(1,2-Dicarboxyethyl)-AMP => Fumarate. N6-(1,2-Dicarboxyethyl)-AMP <=> Fumarate + AMP (R01083, EC 4.3.2.2). Catalysed by adenylosuccinate lyase: Pput_1817.
* L-Aspartate => N-Carbamoyl-L-aspartate. Carbamoyl phosphate + L-Aspartate <=> Orthophosphate + N-Carbamoyl-L-aspartate (R01397, EC 2.1.3.2). Catalysed by aspartate carbamoyltransferase catalytic subunit: Pput_4872.
* L-Aspartate => N-(L-Arginino)succinate. ATP + L-Citrulline + L-Aspartate <=> AMP + Diphosphate + N-(L-Arginino)succinate (R01954, EC 6.3.4.5). Catalysed by argininosuccinate synthase: Pput_1129.
* N-(L-Arginino)succinate => Fumarate. N-(L-Arginino)succinate <=> Fumarate + L-Arginine (R01086, EC 4.3.2.1). Catalysed by argininosuccinate lyase: Pput_0206.
